Methane metabolism in an organism or community that the file does not name
Subsystem of tscotoductus (SophiaSantos/DesignOptimizationMicrobialCommunities), a genome-scale metabolic model of an organism or community that the file does not name. It holds 5 reactions.
The model file names no subsystems; reactions are grouped by the subsystem or pathway that their identifiers have in BiGG, VMH, KEGG or MetaCyc, so a group may be only a fragment of its pathway.

1. CO + H2O + 2 Oxidized ferredoxin => CO2 + 2 Reduced ferredoxin + 2 H+
   CO + 2 Oxidized ferredoxin + H2O → CO2 + 2 Reduced ferredoxin + 2 H+  (cytoplasmic)

2. Methanol + NAD+ <=> Formaldehyde + NADH + H+
   NAD+ + Methanol ⇌ Formaldehyde + NADH + H+  (cytoplasmic)

3. ATP + D-Fructose 6-phosphate <=> ADP + D-Fructose 1,6-bisphosphate
   ATP + D-Fructose 6-phosphate ⇌ ADP + D-Fructose 1,6-bisphosphate  (cytoplasmic)

4. D-Fructose 1,6-bisphosphate + H2O <=> D-Fructose 6-phosphate + Orthophosphate
   D-Fructose 1,6-bisphosphate + H2O ⇌ Orthophosphate + D-Fructose 6-phosphate  (cytoplasmic)

5. D-Fructose 1,6-bisphosphate <=> Glycerone phosphate + D-Glyceraldehyde 3-phosphate
   D-Fructose 1,6-bisphosphate ⇌ D-Glyceraldehyde 3-phosphate + Glycerone phosphate  (cytoplasmic)